Organism: Rattus norvegicus
Category: Metabolic

Description:
Phosphatidylethanolamines (PE) are a class of phospholipids that incorporate a phosphoric acid headgroup into a diacylglycerol backbone. They are the second most abundant phospholipid in eukaryotic cell membranes, and contrary to phosphatidylcholine, it is concentrated with phosphatidylserine in the cell membrane's inner leaflet. In the visualization, all enzymes that are dark green in colour are membrane-localized. The first pathway synthesizes phosphatidylethanolamine from ethanolamine via the Kennedy pathway. First, the cytosol-localized enzyme choline/ethanolamine kinase catalyzes the conversion of choline into phosphocholine. Second, choline-phosphate cytidylyltransferase, localized to the endoplasmic reticulum membrane, catalyzes the conversion of phosphocholine to CDP-choline. Last, choline/ethanolaminephosphotransferase catalyzes phosphatidylcholine biosynthesis from CDP-choline. It requires either magnesium or manganese ions as cofactors. Phosphatidylethanolamine is also synthesized from phosphatidylserine at the mitochondrial inner membrane by phosphatidylserine decarboxylase. Phosphatidylserine, itself, is synthesized using a base-exchange reaction with phosphatidylcholine. This reaction is catalyzed by phosphatidylserine synthase which is located in the endoplasmic reticulum membrane.

Reactions:
1. PC(20:4(5Z,8Z,11Z,14Z)/22:4(7Z,10Z,13Z,16Z)) + L-Serine => PS(20:4(5Z,8Z,11Z,14Z)/22:4(7Z,10Z,13Z,16Z)) + Choline; catalyst: Phosphatidylserine synthase 1 (Ptdss1); EC 2.7.8.-
2. Transport: PS(20:4(5Z,8Z,11Z,14Z)/22:4(7Z,10Z,13Z,16Z)) [Endoplasmic Reticulum Membrane] => PS(20:4(5Z,8Z,11Z,14Z)/22:4(7Z,10Z,13Z,16Z)) [Mitochondrial Inner Membrane]
3. PS(20:4(5Z,8Z,11Z,14Z)/22:4(7Z,10Z,13Z,16Z)) => PE(20:4(5Z,8Z,11Z,14Z)/22:4(7Z,10Z,13Z,16Z)) + Carbon dioxide; catalyst: Phosphatidylserine decarboxylase proenzyme, mitochondrial (Pisd)
4. Transport: PE(20:4(5Z,8Z,11Z,14Z)/22:4(7Z,10Z,13Z,16Z)) [Endoplasmic Reticulum Membrane] => PE(20:4(5Z,8Z,11Z,14Z)/22:4(7Z,10Z,13Z,16Z)) [Mitochondrial Inner Membrane]
5. Ethanolamine + Adenosine triphosphate => Adenosine diphosphate + Hydrogen Ion + O-Phosphoethanolamine; catalyst: Choline/ethanolamine kinase (Chka); EC 2.7.1.82
6. Cytidine triphosphate + O-Phosphoethanolamine => CDP-Ethanolamine + Pyrophosphate; catalyst: Ethanolamine-phosphate cytidylyltransferase (Pcyt2); EC 2.7.7.14
7. DG(20:4(5Z,8Z,11Z,14Z)/22:4(7Z,10Z,13Z,16Z)/0:0) + CDP-Ethanolamine => Cytidine monophosphate + PE(20:4(5Z,8Z,11Z,14Z)/22:4(7Z,10Z,13Z,16Z)); catalyst: Cholinephosphotransferase 1 (Chpt1)

Linked pathways:
Phosphatidylcholine Biosynthesis via PC(20:4(5Z,8Z,11Z,14Z)/22:4(7Z,10Z,13Z,16Z))

Proteins:
Phosphatidylserine decarboxylase proenzyme, mitochondrial (Pisd, D3ZAW2); Phosphatidylserine synthase 1 (Ptdss1, Q5PQL5); Ethanolamine-phosphate cytidylyltransferase (Pcyt2, O88637); Choline kinase alpha (Chka, Q01134); Cholinephosphotransferase 1 (Chpt1, Q66H21)

Metabolites:
Adenosine diphosphate; Adenosine triphosphate; CDP-Ethanolamine; Carbon dioxide; Choline; Cytidine monophosphate; Cytidine triphosphate; DG(20:4(5Z,8Z,11Z,14Z)/22:4(7Z,10Z,13Z,16Z)/0:0); Ethanolamine; Hydrogen Ion; L-Serine; O-Phosphoethanolamine; PC(20:4(5Z,8Z,11Z,14Z)/22:4(7Z,10Z,13Z,16Z)); PE(20:4(5Z,8Z,11Z,14Z)/22:4(7Z,10Z,13Z,16Z)); PS(20:4(5Z,8Z,11Z,14Z)/22:4(7Z,10Z,13Z,16Z)); Pyrophosphate

Pathway: Phosphatidylethanolamine Biosynthesis PE(20:4(5Z,8Z,11Z,14Z)/22:4(7Z,10Z,13Z,16Z)) (SMP0087843, PW088862)